Toluene degradation in Gloeobacter violaceus (strain PCC 7421)
Subsystem of Path2Models BMID000000141633, a genome-scale metabolic model of Gloeobacter violaceus (strain PCC 7421). It holds 8 reactions and 3 genes.
The model assigns no subsystems; reactions are grouped by the KEGG pathway of their KEGG reaction, so a group may be only a fragment of its pathway. Arrows are two-way because the pipeline did not curate directions.

1. dienelactone hydrolase (MNXR58015_i), EC 3.1.1.45
   H2O + 3-Chloro-2-methyldienelactone ⇌ H(+) + 3-chloro-2-methyl-maleylacetate  (intracellular)
   Genes: gll3740 or glr3401

2. dienelactone hydrolase (MNXR10797_i), EC 3.1.1.-, 3.1.1.45
   H2O + 2-chloro-5-methyl-dienelactone ⇌ H(+) + 2-chloro-5-methyl-maleylacetate  (intracellular)
   Genes: gll3740 or glr3401

3. 4-Methylmuconolactone lyase (decyclizing) (MNXR59822_i), EC 5.5.1.1, 5.5.1.7
   H(+) + 3-methyl-cis,cis-muconate ⇌ 4-carboxylatomethyl-4-methylbut-2-en-1,4-olide(1-)  (intracellular)
   Genes: MetaCyc_GH9A_3137_MONOMER

4. chloromuconate cycloisomerase (MNXR18702_i), EC 5.5.1.7
   Cl(-) + 2-chloro-5-methyl-dienelactone ⇌ 3,5-dichloro-2-methyl-muconate  (intracellular)
   Genes: MetaCyc_GH9A_3137_MONOMER

5. R09214 (MNXR18696_i), EC 1.13.11.-
   2 H(+) + 3,5-dichloro-2-methyl-muconate ⇌ dioxygen + 4,6-dichloro-3-methylcatechol  (intracellular)

6. R09213 (MNXR18695_i), EC 1.3.1.-
   H(+) + NADH(2-) + 4,6-dichloro-3-methylcatechol ⇌ 2,4-dichlorotoluene dihydrodiol + NAD(+)  (intracellular)

7. R09201 (MNXR18683_i), EC 1.14.12.-
   H(+) + NADH(2-) + dioxygen + 2,4-dichlorotoluene ⇌ 2,4-dichlorotoluene dihydrodiol + NAD(+)  (intracellular)

8. chloromuconate chloromuconate (MNXR18697_i), EC 5.5.1.7
   H(+) + 3,5-dichloro-2-methyl-muconate ⇌ 3,5-dichloro-2-methyl-muconolactone  (intracellular)
   Genes: MetaCyc_GH9A_3137_MONOMER